nylon-6 oligomer degradation in Stanieria cyanosphaera
Subsystem of Stanieria-Cyanosphaera (paromita98/RECONSTRUCTION-OF-GENOME-SCALE-METABOLIC-MODEL), a genome-scale metabolic model of Stanieria cyanosphaera. It holds 3 reactions.

reaction | equation | compartment | EC | gene rule | PMID
rxn02468_c0: 1,8-Diazacyclotetradecane-2,9-dione lactamhydrolase | H2O + 1,8-Diazacyclotetradecane-2,9-dione <=> N-(6-Aminohexanoyl)-6-aminohexanoate | cytosol | 3.5.2.12 | - | -
rxn00044_c0: N-(6-Aminohexanoyl)-6-aminohexanoate amidohydrolase | H2O + N-(6-Aminohexanoyl)-6-aminohexanoate <=> 2 Epsilcapramine | cytosol | 3.5.1.46 | - | -
rxn03455_c0: 6-Oxohexanoate:NADP oxidoreductase | H2O + NADP + 6-Oxohexanoate <=> 2 H+ + NADPH + Adipate | cytosol | 1.2.1.63 | - | -